A KEGG organism pathway
Organism: Bacillus pseudomycoides 219298 (Prokaryotes > Bacteria > Bacilli > Bacillus) (part 3 of 8)
Projected from a reference pathway through KEGG orthologs, so not all of it need apply to this organism.

Reaction sequence 19:
7) Coproporphyrinogen III <=> Coproporphyrin III. Coproporphyrinogen III + 3 Oxygen <=> Coproporphyrin III + 3 Hydrogen peroxide (R04178, EC 1.3.3.15). Catalysed by protoporphyrinogen/coproporphyrinogen III oxidase: hemG.
8) Coproporphyrin III <=> Fe-coproporphyrin III. Fe-coproporphyrin III + 2 H+ <=> Coproporphyrin III + Fe2+ (R11329, EC 4.99.1.9). Catalysed by protoporphyrin/coproporphyrin ferrochelatase: hemH.
9) Fe-coproporphyrin III <=> Heme. Fe-coproporphyrin III + 2 Hydrogen peroxide <=> Heme + 2 CO2 + 4 H2O (R11522, EC 1.3.98.5). Catalysed by hydrogen peroxide-dependent heme synthase: DJ92_2476.

Reaction sequence 20:
1) ADP <=> dADP. dADP + Thioredoxin disulfide + H2O <=> Thioredoxin + ADP (R02017, EC 1.17.4.1). Catalysed by ribonucleoside-diphosphate reductase alpha chain: DJ92_3993, DJ92_3995; ribonucleoside-diphosphate reductase beta chain: DJ92_3996.
2) dADP <=> dATP. ATP + dADP <=> ADP + dATP (R01137, EC 2.7.4.6). Catalysed by nucleoside-diphosphate kinase: ndk (DJ92_4164).
3) New starting compound: GDP <=> dGDP. dGDP + Thioredoxin disulfide + H2O <=> GDP + Thioredoxin (R02019, EC 1.17.4.1). Catalysed by ribonucleoside-diphosphate reductase alpha chain: DJ92_3993, DJ92_3995; ribonucleoside-diphosphate reductase beta chain: DJ92_3996.
4) dGDP <=> dGTP. ATP + dGDP <=> ADP + dGTP (R01857, EC 2.7.4.6). Catalysed by nucleoside-diphosphate kinase: ndk.
5) New starting compound: CDP <=> dCDP. dCDP + Thioredoxin disulfide + H2O <=> Thioredoxin + CDP (R02024, EC 1.17.4.1). Catalysed by ribonucleoside-diphosphate reductase alpha chain: DJ92_3993, DJ92_3995; ribonucleoside-diphosphate reductase beta chain: DJ92_3996.
6) dCDP <=> dCTP. ATP + dCDP <=> ADP + dCTP (R02326, EC 2.7.4.6). Catalysed by nucleoside-diphosphate kinase: ndk.
7) New starting compound: UDP <=> dUDP. dUDP + Thioredoxin disulfide + H2O <=> Thioredoxin + UDP (R02018, EC 1.17.4.1). Catalysed by ribonucleoside-diphosphate reductase alpha chain: DJ92_3993, DJ92_3995; ribonucleoside-diphosphate reductase beta chain: DJ92_3996.
8) dUDP <=> dUTP. ATP + dUDP <=> ADP + dUTP (R02331, EC 2.7.4.6). Catalysed by nucleoside-diphosphate kinase: ndk.

Reaction sequence 21:
1) L-Glutamyl-tRNA(Glu) <=> (S)-4-Amino-5-oxopentanoate. Reaction R04109 (hemA), as in step 2 of reaction sequence 13.
2) (S)-4-Amino-5-oxopentanoate <=> 5-Aminolevulinate. Reaction R02272 (hemL), as in step 3 of reaction sequence 13.
3) 5-Aminolevulinate <=> Porphobilinogen. Reaction R00036 (DJ92_1559), as in step 4 of reaction sequence 13.
4) Porphobilinogen <=> Hydroxymethylbilane. Reaction R00084 (hemC), as in step 5 of reaction sequence 13.
5) Hydroxymethylbilane <=> Uroporphyrinogen III. Reaction R03165 (DJ92_1560, cobA), as in step 6 of reaction sequence 13.
6) Uroporphyrinogen III <=> Precorrin 2. 2 S-Adenosyl-L-methionine + Uroporphyrinogen III <=> 2 S-Adenosyl-L-homocysteine + Precorrin 2 (R03194, EC 2.1.1.107). Catalysed by uroporphyrin-III C-methyltransferase: cobA (DJ92_4076); uroporphyrinogen III methyltransferase / synthase: cobA.
7) Precorrin 2 <=> Sirohydrochlorin. Precorrin 2 + NAD+ <=> Sirohydrochlorin + NADH + H+ (R03947, EC 1.3.1.76). Catalysed by precorrin-2 dehydrogenase: DJ92_2803, DJ92_4078.
8) Sirohydrochlorin <=> Siroheme. Siroheme + 2 H+ <=> Fe2+ + Sirohydrochlorin (R02864, EC 4.99.1.4). Catalysed by sirohydrochlorin ferrochelatase: DJ92_4077.

Reaction sequence 22:
1) GTP <=> Formamidopyrimidine nucleoside triphosphate. Reaction R00428 (folE), as in step 1 of reaction sequence 4.
2) Formamidopyrimidine nucleoside triphosphate <=> 2,5-Diaminopyrimidine nucleoside triphosphate. Reaction R05046 (folE), as in step 2 of reaction sequence 4.
3) 2,5-Diaminopyrimidine nucleoside triphosphate <=> 2,5-Diamino-6-(5'-triphosphoryl-3',4'-trihydroxy-2'-oxopentyl)-amino-4-oxopyrimidine. Reaction R05048 (folE), as in step 3 of reaction sequence 4.
4) 2,5-Diamino-6-(5'-triphosphoryl-3',4'-trihydroxy-2'-oxopentyl)-amino-4-oxopyrimidine <=> 7,8-Dihydroneopterin 3'-triphosphate. Reaction R04639 (folE), as in step 4 of reaction sequence 4.
5) 7,8-Dihydroneopterin 3'-triphosphate <=> 6-Carboxy-5,6,7,8-tetrahydropterin. 7,8-Dihydroneopterin 3'-triphosphate + H2O <=> 6-Carboxy-5,6,7,8-tetrahydropterin + Acetaldehyde + Triphosphate (R09959, EC 4.1.2.50). Catalysed by 6-pyruvoyltetrahydropterin/6-carboxytetrahydropterin synthase: queD (DJ92_3983), queD (DJ92_772).
6) 6-Carboxy-5,6,7,8-tetrahydropterin <=> 7-Carboxy-7-carbaguanine. 6-Carboxy-5,6,7,8-tetrahydropterin <=> 7-Carboxy-7-carbaguanine + Ammonia (R10002, EC 4.3.99.3). Catalysed by 7-carboxy-7-deazaguanine synthase: queE (DJ92_3984), queE (DJ92_771).
7) 7-Carboxy-7-carbaguanine <=> 7-Cyano-7-carbaguanine. 2 ATP + Ammonia + 7-Carboxy-7-carbaguanine <=> 2 AMP + 2 Diphosphate + 7-Cyano-7-carbaguanine (R09978, EC 6.3.4.20). Catalysed by 7-cyano-7-deazaguanine synthase: queC (DJ92_3982), queC (DJ92_773).
8) 7-Cyano-7-carbaguanine <=> 7-Aminomethyl-7-carbaguanine. 7-Aminomethyl-7-carbaguanine + 2 NADP+ <=> 7-Cyano-7-carbaguanine + 2 NADPH + 2 H+ (R07605, EC 1.7.1.13). Catalysed by 7-cyano-7-deazaguanine reductase: queF (DJ92_3985).

Reaction sequence 23 (genes listed for only part of it):
1) Oxaloacetate + Propanoyl-CoA <=> 2-Methylcitrate. 2-Methylcitrate + CoA <=> Propanoyl-CoA + Oxaloacetate + H2O (R00931, EC 2.3.3.5). Catalysed by 2-methylcitrate synthase: citZ.
2) 2-Methylcitrate <=> 2-Methyl-trans-aconitate. Reaction R11263. No gene is listed for this step.
3) 2-Methyl-trans-aconitate <=> (Z)-But-2-ene-1,2,3-tricarboxylate. Reaction R11264. No gene is listed for this step.
* Alternative to steps 2-3: 2-Methylcitrate <=> (Z)-But-2-ene-1,2,3-tricarboxylate. 2-Methylcitrate <=> (Z)-But-2-ene-1,2,3-tricarboxylate + H2O (R04424, EC 4.2.1.79). Catalysed by 2-methylcitrate dehydratase: prpD (DJ92_4930).
4) (Z)-But-2-ene-1,2,3-tricarboxylate <=> (2S,3R)-3-Hydroxybutane-1,2,3-tricarboxylate. (2S,3R)-3-Hydroxybutane-1,2,3-tricarboxylate <=> (Z)-But-2-ene-1,2,3-tricarboxylate + H2O (R04425, EC 4.2.1.99). Catalysed by aconitate hydratase A / 2-methylisocitrate dehydratase: acnA.
5) (2S,3R)-3-Hydroxybutane-1,2,3-tricarboxylate <=> Succinate. (2S,3R)-3-Hydroxybutane-1,2,3-tricarboxylate <=> Pyruvate + Succinate (R00409, EC 4.1.3.30). Catalysed by isocitrate/methylisocitrate lyase: aceA (DJ92_3746); methylisocitrate lyase: prpB (DJ92_4931).
6) Succinate <=> Fumarate. Reaction R02164 (sdhA, DJ92_1601, sdhC), as in step 8 of reaction sequence 3.
7) Fumarate <=> (S)-Malate. Reaction R01082 (DJ92_3063, fumC), as in step 9 of reaction sequence 3.
8) (S)-Malate <=> Oxaloacetate. Reaction R00342 (mdh), as in step 10 of reaction sequence 3. Alternatively: Reaction R00361 (mqo), as in step 10 of reaction sequence 3.

Reaction sequence 24:
1) Phosphoenolpyruvate + D-Erythrose 4-phosphate <=> 2-Dehydro-3-deoxy-D-arabino-heptonate 7-phosphate. Phosphoenolpyruvate + D-Erythrose 4-phosphate + H2O <=> 2-Dehydro-3-deoxy-D-arabino-heptonate 7-phosphate + Orthophosphate (R01826, EC 2.5.1.54). Catalysed by 3-deoxy-7-phosphoheptulonate synthase / chorismate mutase: aroA (DJ92_1766), aroA (DJ92_36).
2) 2-Dehydro-3-deoxy-D-arabino-heptonate 7-phosphate <=> 3-Dehydroquinate. 2-Dehydro-3-deoxy-D-arabino-heptonate 7-phosphate <=> 3-Dehydroquinate + Orthophosphate (R03083, EC 4.2.3.4). Catalysed by 3-dehydroquinate synthase: aroB (DJ92_4166).
3) 3-Dehydroquinate <=> 3-Dehydroshikimate. 3-Dehydroquinate <=> 3-Dehydroshikimate + H2O (R03084, EC 4.2.1.10). Catalysed by 3-dehydroquinate dehydratase II: aroQ (DJ92_1302).
4) 3-Dehydroshikimate <=> Shikimate. Shikimate + NADP+ <=> 3-Dehydroshikimate + NADPH + H+ (R02413, EC 1.1.1.25). Catalysed by shikimate dehydrogenase: aroE (DJ92_1439).
5) Shikimate <=> Shikimate 3-phosphate. ATP + Shikimate <=> ADP + Shikimate 3-phosphate (R02412, EC 2.7.1.71). Catalysed by shikimate kinase: DJ92_1338.
6) Shikimate 3-phosphate <=> 5-O-(1-Carboxyvinyl)-3-phosphoshikimate. Phosphoenolpyruvate + Shikimate 3-phosphate <=> Orthophosphate + 5-O-(1-Carboxyvinyl)-3-phosphoshikimate (R03460, EC 2.5.1.19). Catalysed by 3-phosphoshikimate 1-carboxyvinyltransferase: aroA (DJ92_32), aroA (DJ92_4169).
7) 5-O-(1-Carboxyvinyl)-3-phosphoshikimate <=> Chorismate. 5-O-(1-Carboxyvinyl)-3-phosphoshikimate <=> Chorismate + Orthophosphate (R01714, EC 4.2.3.5). Catalysed by chorismate synthase: aroC (DJ92_35), aroC (DJ92_4165).

Reaction sequence 25:
1) D-Fructose 6-phosphate <=> D-Glucosamine 6-phosphate. L-Glutamine + D-Fructose 6-phosphate <=> L-Glutamate + D-Glucosamine 6-phosphate (R00768, EC 2.6.1.16). Catalysed by glutamine---fructose-6-phosphate transaminase (isomerizing): glmS (DJ92_2779).
2) D-Glucosamine 6-phosphate <=> alpha-D-Glucosamine 1-phosphate. alpha-D-Glucosamine 1-phosphate <=> D-Glucosamine 6-phosphate (R02060, EC 5.4.2.10). Catalysed by phosphoglucosamine mutase: glmM (DJ92_2778).
3) alpha-D-Glucosamine 1-phosphate <=> N-Acetyl-alpha-D-glucosamine 1-phosphate. Acetyl-CoA + alpha-D-Glucosamine 1-phosphate <=> CoA + N-Acetyl-alpha-D-glucosamine 1-phosphate (R05332, EC 2.3.1.157). Catalysed by bifunctional UDP-N-acetylglucosamine pyrophosphorylase / glucosamine-1-phosphate N-acetyltransferase: glmU (DJ92_2640).
4) N-Acetyl-alpha-D-glucosamine 1-phosphate <=> UDP-N-acetyl-alpha-D-glucosamine. UTP + N-Acetyl-alpha-D-glucosamine 1-phosphate <=> Diphosphate + UDP-N-acetyl-alpha-D-glucosamine (R00416, EC 2.7.7.23). Catalysed by bifunctional UDP-N-acetylglucosamine pyrophosphorylase / glucosamine-1-phosphate N-acetyltransferase: glmU.
5) UDP-N-acetyl-alpha-D-glucosamine <=> UDP-N-acetyl-3-(1-carboxyvinyl)-D-glucosamine. Phosphoenolpyruvate + UDP-N-acetyl-alpha-D-glucosamine <=> UDP-N-acetyl-3-(1-carboxyvinyl)-D-glucosamine + Orthophosphate (R00660, EC 2.5.1.7). Catalysed by UDP-N-acetylglucosamine 1-carboxyvinyltransferase: murA (DJ92_2383), murA (DJ92_2428).
6) UDP-N-acetyl-3-(1-carboxyvinyl)-D-glucosamine <=> UDP-N-acetylmuramate. UDP-N-acetylmuramate + NAD+ <=> UDP-N-acetyl-3-(1-carboxyvinyl)-D-glucosamine + NADH + H+ (R03191, EC 1.3.1.98). Catalysed by UDP-N-acetylmuramate dehydrogenase: murB (DJ92_1000), murB (DJ92_2152). Alternatively: UDP-N-acetylmuramate + NADP+ <=> UDP-N-acetyl-3-(1-carboxyvinyl)-D-glucosamine + NADPH + H+ (R03192, EC 1.3.1.98). Catalysed by UDP-N-acetylmuramate dehydrogenase: murB.

Reaction sequence 26:
1) Chorismate <=> Anthranilate. Chorismate + Ammonia <=> Anthranilate + Pyruvate + H2O (R00985, EC 4.1.3.27). Catalysed by anthranilate synthase component I: trpE (DJ92_3862); anthranilate synthase component II: DJ92_3863. Alternatively: Chorismate + L-Glutamine <=> Anthranilate + Pyruvate + L-Glutamate (R00986, EC 4.1.3.27). Catalysed by anthranilate synthase component I: trpE; anthranilate synthase component II: DJ92_3863.
2) Anthranilate <=> N-(5-Phospho-D-ribosyl)anthranilate. N-(5-Phospho-D-ribosyl)anthranilate + Diphosphate <=> Anthranilate + 5-Phospho-alpha-D-ribose 1-diphosphate (R01073, EC 2.4.2.18). Catalysed by anthranilate phosphoribosyltransferase: trpD (DJ92_3864).
3) N-(5-Phospho-D-ribosyl)anthranilate <=> 1-(2-Carboxyphenylamino)-1-deoxy-D-ribulose 5-phosphate (R03509, EC 5.3.1.24). Catalysed by phosphoribosylanthranilate isomerase: trpF (DJ92_3866).
4) 1-(2-Carboxyphenylamino)-1-deoxy-D-ribulose 5-phosphate <=> Indoleglycerol phosphate. 1-(2-Carboxyphenylamino)-1-deoxy-D-ribulose 5-phosphate <=> Indoleglycerol phosphate + CO2 + H2O (R03508, EC 4.1.1.48). Catalysed by indole-3-glycerol phosphate synthase: DJ92_3865.
5) Indoleglycerol phosphate <=> L-Tryptophan. L-Serine + Indoleglycerol phosphate <=> L-Tryptophan + D-Glyceraldehyde 3-phosphate + H2O (R02722, EC 4.2.1.20). Catalysed by tryptophan synthase alpha chain: trpA (DJ92_3868); tryptophan synthase beta chain: trpB (DJ92_3867).

Reaction sequence 27:
1) L-Glutamate <=> N-Acetyl-L-glutamate. Acetyl-CoA + L-Glutamate <=> CoA + N-Acetyl-L-glutamate (R00259, EC 2.3.1.1). Catalysed by amino-acid N-acetyltransferase: DJ92_3419; glutamate N-acetyltransferase / amino-acid N-acetyltransferase: argJ (DJ92_1230).
2) N-Acetyl-L-glutamate <=> N-Acetyl-L-glutamate 5-phosphate. ATP + N-Acetyl-L-glutamate <=> ADP + N-Acetyl-L-glutamate 5-phosphate (R02649, EC 2.7.2.8). Catalysed by acetylglutamate kinase: argB (DJ92_1229).
3) N-Acetyl-L-glutamate 5-phosphate <=> N-Acetyl-L-glutamate 5-semialdehyde. N-Acetyl-L-glutamate 5-semialdehyde + Orthophosphate + NADP+ <=> N-Acetyl-L-glutamate 5-phosphate + NADPH + H+ (R03443, EC 1.2.1.38). Catalysed by N-acetyl-gamma-glutamyl-phosphate reductase: argC (DJ92_1231).
4) N-Acetyl-L-glutamate 5-semialdehyde <=> N-Acetylornithine. N-Acetylornithine + 2-Oxoglutarate <=> N-Acetyl-L-glutamate 5-semialdehyde + L-Glutamate (R02283, EC 2.6.1.11). Catalysed by acetylornithine/N-succinyldiaminopimelate aminotransferase: argD (DJ92_1228), DJ92_380.
5) N-Acetylornithine <=> L-Ornithine. N-Acetylornithine + H2O <=> Acetate + L-Ornithine (R00669, EC 3.5.1.16). Catalysed by acetylornithine deacetylase: DJ92_4849. Alternatively: N-Acetylornithine + L-Glutamate <=> L-Ornithine + N-Acetyl-L-glutamate (R02282, EC 2.3.1.35). Catalysed by glutamate N-acetyltransferase / amino-acid N-acetyltransferase: argJ.

Reaction sequence 28:
1) Acetyl-CoA + Oxaloacetate <=> Citrate. Reaction R00351 (mmgD, citZ), as in step 1 of reaction sequence 3.
2) Citrate <=> cis-Aconitate. Reaction R01325 (acnA), as in step 2 of reaction sequence 3.
3) cis-Aconitate <=> Isocitrate. Reaction R01900 (acnA), as in step 2 of reaction sequence 3.
4) Isocitrate <=> Glyoxylate. Isocitrate <=> Succinate + Glyoxylate (R00479, EC 4.1.3.1). Catalysed by isocitrate/methylisocitrate lyase: aceA.
5) Acetyl-CoA + Glyoxylate <=> (S)-Malate. (S)-Malate + CoA <=> Acetyl-CoA + H2O + Glyoxylate (R00472, EC 2.3.3.9). Catalysed by malate synthase: aceB (DJ92_3745).
6) (S)-Malate <=> Oxaloacetate. Reaction R00342 (mdh), as in step 10 of reaction sequence 3.

Reaction sequence 29:
1) L-Methionine <=> S-Adenosyl-L-methionine. Reaction R00177 (metK), as in step 1 of reaction sequence 7.
2) S-Adenosyl-L-methionine <=> S-Adenosyl-L-homocysteine (R10404, EC 2.1.1.-). Catalysed by putative AdoMet-dependent methyltransferase: DJ92_1472.
3) S-Adenosyl-L-homocysteine <=> S-Ribosyl-L-homocysteine. S-Adenosyl-L-homocysteine + H2O <=> S-Ribosyl-L-homocysteine + Adenine (R00194, EC 3.2.2.9). Catalysed by adenosylhomocysteine nucleosidase: mtnN.
4) S-Ribosyl-L-homocysteine <=> L-Homocysteine. S-Ribosyl-L-homocysteine <=> (S)-4,5-Dihydroxypentane-2,3-dione + L-Homocysteine (R01291, EC 4.4.1.21). Catalysed by S-ribosylhomocysteine lyase: luxS (DJ92_1892).
5) L-Homocysteine <=> L-Cystathionine. O-Acetyl-L-serine + L-Homocysteine <=> L-Cystathionine + Acetate (R10305, EC 2.5.1.134). Catalysed by cystathionine beta-synthase (O-acetyl-L-serine): mccA (DJ92_1470).
6) L-Cystathionine <=> L-Cysteine. L-Cystathionine + H2O <=> L-Cysteine + Ammonia + 2-Oxobutanoate (R01001, EC 4.4.1.1). Catalysed by cystathionine gamma-lyase / homocysteine desulfhydrase: mccB (DJ92_1469).

Reaction sequence 30:
1) UDP <=> dUDP. Reaction R02018 (DJ92_3993, DJ92_3995, DJ92_3996), as in step 7 of reaction sequence 20.
2) dUDP <=> dUTP. Reaction R02331 (ndk), as in step 8 of reaction sequence 20.
3) dUTP <=> dUMP. dUTP + H2O <=> dUMP + Diphosphate (R02100, EC 3.6.1.23). Catalysed by dUTP diphosphatase: DJ92_4880.
4) dUMP <=> dTMP. dUMP + 5,10-Methylenetetrahydrofolate <=> Dihydrofolate + dTMP (R02101, EC 2.1.1.45). Catalysed by thymidylate synthase: thyA (DJ92_4797).
5) dTMP <=> dTDP. ATP + dTMP <=> ADP + dTDP (R02094, EC 2.7.4.9). Catalysed by dTMP kinase: tmk (DJ92_2621).
6) dTDP <=> dTTP. ATP + dTDP <=> ADP + dTTP (R02093, EC 2.7.4.6). Catalysed by nucleoside-diphosphate kinase: ndk.

Reaction sequence 31:
1) IMP <=> Xanthosine 5'-phosphate. IMP + NAD+ + H2O <=> Xanthosine 5'-phosphate + NADH + H+ (R01130, EC 1.1.1.205). Catalysed by IMP dehydrogenase: guaB (DJ92_2597).
2) Xanthosine 5'-phosphate <=> GMP. ATP + Xanthosine 5'-phosphate + Ammonia <=> AMP + Diphosphate + GMP (R01230, EC 6.3.5.2). Catalysed by GMP synthase (glutamine-hydrolysing): guaA (DJ92_2881). Alternatively: ATP + Xanthosine 5'-phosphate + L-Glutamine + H2O <=> AMP + Diphosphate + GMP + L-Glutamate (R01231, EC 6.3.5.2). Catalysed by GMP synthase (glutamine-hydrolysing): guaA.
3) GMP <=> GDP. ATP + GMP <=> ADP + GDP (R00332, EC 2.7.4.8). Catalysed by guanylate kinase: gmk (DJ92_958).
4) GDP <=> GTP. ATP + GDP <=> ADP + GTP (R00330, EC 2.7.4.6). Catalysed by nucleoside-diphosphate kinase: ndk.

Reaction sequence 32:
1) UMP <=> UDP. ATP + UMP <=> ADP + UDP (R00158, EC 2.7.4.22). Catalysed by uridylate kinase: pyrH (DJ92_4335), pyrH (DJ92_912).
2) UDP <=> UTP. ATP + UDP <=> ADP + UTP (R00156, EC 2.7.4.6). Catalysed by nucleoside-diphosphate kinase: ndk.
3) UTP <=> CTP. ATP + UTP + Ammonia <=> ADP + Orthophosphate + CTP (R00571, EC 6.3.4.2). Catalysed by CTP synthase: pyrG (DJ92_2432). Alternatively: ATP + UTP + L-Glutamine + H2O <=> ADP + Orthophosphate + CTP + L-Glutamate (R00573, EC 6.3.4.2). Catalysed by CTP synthase: pyrG.
4) CTP <=> CDP. ATP + CDP <=> ADP + CTP (R00570, EC 2.7.4.6). Catalysed by nucleoside-diphosphate kinase: ndk.

Reaction sequence 33:
1) L-Aspartate <=> Iminoaspartate. L-Aspartate + Oxygen <=> Iminoaspartate + Hydrogen peroxide (R00481, EC 1.4.3.16). Catalysed by L-aspartate oxidase: nadB (DJ92_1528).
2) Iminoaspartate <=> Quinolinate. Quinolinate + 2 H2O + Orthophosphate <=> Iminoaspartate + Glycerone phosphate (R04292, EC 2.5.1.72). Catalysed by quinolinate synthase: nadA (DJ92_1526).
3) Quinolinate <=> Nicotinate D-ribonucleotide. Nicotinate D-ribonucleotide + Diphosphate + CO2 <=> Quinolinate + 5-Phospho-alpha-D-ribose 1-diphosphate (R03348, EC 2.4.2.19). Catalysed by nicotinate-nucleotide pyrophosphorylase (carboxylating): nadC (DJ92_1527).
4) Nicotinate D-ribonucleotide <=> Deamino-NAD+. ATP + Nicotinate D-ribonucleotide <=> Diphosphate + Deamino-NAD+ (R03005, EC 2.7.7.18). Catalysed by nicotinate-nucleotide adenylyltransferase: nadD (DJ92_1437).
5) Deamino-NAD+ <=> NAD+. ATP + Deamino-NAD+ + Ammonia <=> AMP + Diphosphate + NAD+ (R00189, EC 6.3.1.5). Catalysed by NAD+ synthase: nadE (DJ92_4559).

Reaction sequence 34:
1) L-Valine <=> 3-Methyl-2-oxobutanoic acid. Reaction R01214 (ilvE), as in step 5 of reaction sequence 5.
2) 3-Methyl-2-oxobutanoic acid <=> 2-Dehydropantoate. 5,10-Methylenetetrahydrofolate + 3-Methyl-2-oxobutanoic acid + H2O <=> Tetrahydrofolate + 2-Dehydropantoate (R01226, EC 2.1.2.11). Catalysed by 3-methyl-2-oxobutanoate hydroxymethyltransferase: panB (DJ92_4189).
3) 2-Dehydropantoate <=> (R)-Pantoate. (R)-Pantoate + NADP+ <=> 2-Dehydropantoate + NADPH + H+ (R02472, EC 1.1.1.169). Catalysed by 2-dehydropantoate 2-reductase: DJ92_1011, DJ92_4433.
4) New starting compound: L-Aspartate <=> beta-Alanine. L-Aspartate <=> beta-Alanine + CO2 (R00489, EC 4.1.1.11). Catalysed by aspartate 1-decarboxylase: panD (DJ92_4191).
5) (R)-Pantoate + beta-Alanine <=> Pantothenate. ATP + (R)-Pantoate + beta-Alanine <=> AMP + Diphosphate + Pantothenate (R02473, EC 6.3.2.1). Catalysed by pantoate--beta-alanine ligase: panC (DJ92_4190).

Reaction sequence 35:
1) D-Fructose 6-phosphate + D-Glyceraldehyde 3-phosphate <=> D-Erythrose 4-phosphate + D-Xylulose 5-phosphate (R01067, EC 2.2.1.1). Catalysed by transketolase: tkt (DJ92_647).
2) D-Erythrose 4-phosphate + D-Fructose 6-phosphate <=> Sedoheptulose 7-phosphate + D-Glyceraldehyde 3-phosphate. Sedoheptulose 7-phosphate + D-Glyceraldehyde 3-phosphate <=> D-Erythrose 4-phosphate + D-Fructose 6-phosphate (R08575, EC 2.2.1.2). Catalysed by transaldolase: fsa (DJ92_3261).
3) Sedoheptulose 7-phosphate + D-Glyceraldehyde 3-phosphate <=> D-Ribose 5-phosphate + D-Xylulose 5-phosphate (R01641, EC 2.2.1.1). Catalysed by transketolase: tkt.
4) D-Xylulose 5-phosphate <=> D-Ribulose 5-phosphate. D-Ribulose 5-phosphate <=> D-Xylulose 5-phosphate (R01529, EC 5.1.3.1). Catalysed by ribulose-phosphate 3-epimerase: rpe (DJ92_947).
5) D-Ribulose 5-phosphate <=> D-Ribose 5-phosphate. D-Ribose 5-phosphate <=> D-Ribulose 5-phosphate (R01056, EC 5.3.1.6). Catalysed by ribose 5-phosphate isomerase A: rpiA (DJ92_5251); ribose 5-phosphate isomerase B: rpiB (DJ92_2412).

Reaction sequence 36:
1) Pantothenate <=> D-4'-Phosphopantothenate. ATP + Pantothenate <=> ADP + D-4'-Phosphopantothenate (R03018, EC 2.7.1.33). Catalysed by type III pantothenate kinase: coaX (DJ92_2659); type II pantothenate kinase: coaA (DJ92_5369).
2) D-4'-Phosphopantothenate <=> (R)-4'-Phosphopantothenoyl-L-cysteine. CTP + D-4'-Phosphopantothenate + L-Cysteine <=> CMP + Diphosphate + (R)-4'-Phosphopantothenoyl-L-cysteine (R04231, EC 6.3.2.5). Catalysed by phosphopantothenoylcysteine decarboxylase / phosphopantothenate---cysteine ligase: coaBC (DJ92_956).
3) (R)-4'-Phosphopantothenoyl-L-cysteine <=> Pantetheine 4'-phosphate. (R)-4'-Phosphopantothenoyl-L-cysteine <=> Pantetheine 4'-phosphate + CO2 (R03269, EC 4.1.1.36). Catalysed by phosphopantothenoylcysteine decarboxylase / phosphopantothenate---cysteine ligase: coaBC.
4) Pantetheine 4'-phosphate <=> Dephospho-CoA. ATP + Pantetheine 4'-phosphate <=> Diphosphate + Dephospho-CoA (R03035, EC 2.7.7.3). Catalysed by pantetheine-phosphate adenylyltransferase: coaD (DJ92_1019).
5) Dephospho-CoA <=> CoA. ATP + Dephospho-CoA <=> ADP + CoA (R00130, EC 2.7.1.24). Catalysed by dephospho-CoA kinase: coaE (DJ92_1669).

Reaction sequence 37:
1) Pimeloyl-[acyl-carrier protein] <=> 8-Amino-7-oxononanoate. Pimeloyl-[acyl-carrier protein] + L-Alanine <=> 8-Amino-7-oxononanoate + Acyl-carrier protein + CO2 (R10124, EC 2.3.1.47). Catalysed by 8-amino-7-oxononanoate synthase: bioF (DJ92_1217).
2) New starting compound: Pimeloyl-CoA <=> 8-Amino-7-oxononanoate. Pimeloyl-CoA + L-Alanine <=> 8-Amino-7-oxononanoate + CoA + CO2 (R03210, EC 2.3.1.47). Catalysed by 8-amino-7-oxononanoate synthase: bioF.
3) 8-Amino-7-oxononanoate <=> 7,8-Diaminononanoate. S-Adenosyl-L-methionine + 8-Amino-7-oxononanoate <=> S-Adenosyl-4-methylthio-2-oxobutanoate + 7,8-Diaminononanoate (R03231, EC 2.6.1.62). Catalysed by adenosylmethionine---8-amino-7-oxononanoate aminotransferase: bioA (DJ92_1219).
4) 7,8-Diaminononanoate <=> Dethiobiotin. ATP + 7,8-Diaminononanoate + CO2 <=> ADP + Orthophosphate + Dethiobiotin (R03182, EC 6.3.3.3). Catalysed by dethiobiotin synthetase: bioD (DJ92_1218).
5) Dethiobiotin <=> Biotin. Dethiobiotin + Sulfur donor + 2 S-Adenosyl-L-methionine + 2 e- + 2 H+ <=> Biotin + 2 L-Methionine + 2 5'-Deoxyadenosine (R01078, EC 2.8.1.6). Catalysed by biotin synthase: bioB (DJ92_1214).

Reaction sequence 38:
1) GTP <=> (8S)-3',8-Cyclo-7,8-dihydroguanosine 5'-triphosphate. GTP + S-Adenosyl-L-methionine + Reduced acceptor <=> (8S)-3',8-Cyclo-7,8-dihydroguanosine 5'-triphosphate + 5'-Deoxyadenosine + L-Methionine + Acceptor (R09394, EC 4.1.99.22). Catalysed by GTP 3',8-cyclase: moaA (DJ92_1816), moaA (DJ92_4464).
2) (8S)-3',8-Cyclo-7,8-dihydroguanosine 5'-triphosphate <=> Precursor Z. (8S)-3',8-Cyclo-7,8-dihydroguanosine 5'-triphosphate + H2O <=> Precursor Z + Diphosphate (R11372, EC 4.6.1.17). Catalysed by cyclic pyranopterin monophosphate synthase: moaC (DJ92_1814).
3) Precursor Z <=> Molybdopterin. Precursor Z + 2 Thiocarboxy-[sulfur-carrier protein] <=> Molybdopterin + 2 Sulfur-carrier protein (R09395, EC 2.8.1.12). Catalysed by molybdopterin synthase catalytic subunit: DJ92_1811, DJ92_4468.
4) Molybdopterin <=> Adenylated molybdopterin. ATP + Molybdopterin <=> Diphosphate + Adenylated molybdopterin (R09726, EC 2.7.7.75). Catalysed by molybdopterin adenylyltransferase: moaB (DJ92_1856).
5) Adenylated molybdopterin <=> Molybdoenzyme molybdenum cofactor. Adenylated molybdopterin + Molybdate <=> Molybdoenzyme molybdenum cofactor + AMP + H2O (R09735, EC 2.10.1.1). Catalysed by molybdopterin molybdotransferase: DJ92_1813, DJ92_4467.

Reaction sequence 39:
1) IMP <=> N6-(1,2-Dicarboxyethyl)-AMP. GTP + IMP + L-Aspartate <=> GDP + Orthophosphate + N6-(1,2-Dicarboxyethyl)-AMP (R01135, EC 6.3.4.4). Catalysed by adenylosuccinate synthase: purA (DJ92_2562).
2) N6-(1,2-Dicarboxyethyl)-AMP <=> AMP. N6-(1,2-Dicarboxyethyl)-AMP <=> Fumarate + AMP (R01083, EC 4.3.2.2). Catalysed by adenylosuccinate lyase: purB.
3) AMP <=> ADP. ATP + AMP <=> 2 ADP (R00127, EC 2.7.4.3). Catalysed by adenylate kinase: adk (DJ92_2738).
4) ADP <=> ATP. ATP + NDP <=> ADP + Nucleoside triphosphate (R00331, EC 2.7.4.6). Catalysed by nucleoside-diphosphate kinase: ndk.

Reaction sequence 40:
1) L-Arginine <=> Agmatine. L-Arginine <=> Agmatine + CO2 (R00566, EC 4.1.1.19). Catalysed by arginine decarboxylase: speA (DJ92_1054).
2) Agmatine <=> Putrescine. Agmatine + H2O <=> Putrescine + Urea (R01157, EC 3.5.3.11). Catalysed by agmatinase: speB (DJ92_2457), speB (DJ92_4383).
3) New starting compound: S-Adenosyl-L-methionine <=> S-Adenosylmethioninamine. Reaction R00178 (speD), as in step 2 of reaction sequence 7.
4) S-Adenosylmethioninamine + Putrescine <=> Spermidine. Reaction R01920 (DJ92_1721, speE), as in step 3 of reaction sequence 7.

Reaction sequence 41:
1) Tetrahydrofolate <=> 5,10-Methylenetetrahydrofolate. 5,10-Methylenetetrahydrofolate + Glycine + H2O <=> Tetrahydrofolate + L-Serine (R00945, EC 2.1.2.1). Catalysed by glycine hydroxymethyltransferase: DJ92_2410.
2) 5,10-Methylenetetrahydrofolate <=> 5,10-Methenyltetrahydrofolate. 5,10-Methylenetetrahydrofolate + NADP+ <=> 5,10-Methenyltetrahydrofolate + NADPH (R01220, EC 1.5.1.5). Catalysed by methylenetetrahydrofolate dehydrogenase (NADP+) / methenyltetrahydrofolate cyclohydrolase: DJ92_1282.
3) 5,10-Methenyltetrahydrofolate <=> 10-Formyltetrahydrofolate. 5,10-Methenyltetrahydrofolate + H2O <=> 10-Formyltetrahydrofolate + H+ (R01655, EC 3.5.4.9). Catalysed by methylenetetrahydrofolate dehydrogenase (NADP+) / methenyltetrahydrofolate cyclohydrolase: DJ92_1282.
4) 10-Formyltetrahydrofolate <=> Tetrahydrofolate. Tetrahydrofolate + Formate + ATP <=> ADP + Orthophosphate + 10-Formyltetrahydrofolate (R00943, EC 6.3.4.3). Catalysed by formate--tetrahydrofolate ligase: DJ92_4697.

Reaction sequence 42 (genes listed for only part of it):
1) L-Histidine <=> Urocanate. L-Histidine <=> Urocanate + Ammonia (R01168, EC 4.3.1.3). Catalysed by histidine ammonia-lyase: hutH (DJ92_614).
2) Urocanate <=> 4-Imidazolone-5-propanoate. 4-Imidazolone-5-propanoate <=> Urocanate + H2O (R02914, EC 4.2.1.49). Catalysed by urocanate hydratase: hutU (DJ92_613).
3) 4-Imidazolone-5-propanoate <=> N-Formimino-L-glutamate. 4-Imidazolone-5-propanoate + H2O <=> N-Formimino-L-glutamate (R02288, EC 3.5.2.7). Catalysed by imidazolonepropionase: hutI (DJ92_612).
4) N-Formimino-L-glutamate <=> N-Formyl-L-glutamate. Reaction R02286. No gene is listed for this step.
5) N-Formyl-L-glutamate <=> L-Glutamate. Reaction R00525. No gene is listed for this step.
* Alternative to steps 4-5: N-Formimino-L-glutamate <=> L-Glutamate. N-Formimino-L-glutamate + H2O <=> L-Glutamate + Formamide (R02285, EC 3.5.3.8). Catalysed by formiminoglutamase: hutG (DJ92_611).

Reaction sequence 43:
1) Glycine + Lipoylprotein <=> [Protein]-S8-aminomethyldihydrolipoyllysine + CO2 (R03425, EC 1.4.4.2). Catalysed by glycine cleavage system P protein (glycine dehydrogenase) subunit 1: DJ92_1328, DJ92_2925; glycine cleavage system P protein (glycine dehydrogenase) subunit 2: DJ92_1327, DJ92_2926.
2) [Protein]-S8-aminomethyldihydrolipoyllysine + Tetrahydrofolate <=> Dihydrolipoylprotein + 5,10-Methylenetetrahydrofolate + Ammonia (R04125, EC 2.1.2.10). Catalysed by glycine cleavage system T protein (aminomethyltransferase): gcvT (DJ92_1329).
3) Dihydrolipoylprotein <=> Lipoylprotein. Dihydrolipoylprotein + NAD+ <=> Lipoylprotein + NADH + H+ (R03815, EC 1.8.1.4). Catalysed by dihydrolipoyl dehydrogenase: lpdA.
4) From the substrate of step 2: Glycine + Tetrahydrofolate <=> Ammonia + 5,10-Methylenetetrahydrofolate. Glycine + Tetrahydrofolate + NAD+ <=> 5,10-Methylenetetrahydrofolate + Ammonia + CO2 + NADH + H+ (R01221, EC 1.4.1.27). Catalysed by glycine cleavage system P protein (glycine dehydrogenase) subunit 1: DJ92_1328, DJ92_2925; glycine cleavage system P protein (glycine dehydrogenase) subunit 2: DJ92_1327, DJ92_2926; dihydrolipoyl dehydrogenase: lpdA; glycine cleavage system T protein (aminomethyltransferase): gcvT; glycine cleavage system H protein: gcvH (DJ92_2088).

Reaction sequence 44:
1) D-Galactose <=> alpha-D-Galactose (R10619, EC 5.1.3.3). Catalysed by aldose 1-epimerase: DJ92_1889.
2) alpha-D-Galactose <=> alpha-D-Galactose 1-phosphate. ATP + alpha-D-Galactose <=> ADP + alpha-D-Galactose 1-phosphate (R01092, EC 2.7.1.6). Catalysed by galactokinase: galK (DJ92_1891).
3) alpha-D-Galactose 1-phosphate + UDP-glucose <=> UDP-alpha-D-galactose + D-Glucose 1-phosphate. UDP-glucose + alpha-D-Galactose 1-phosphate <=> D-Glucose 1-phosphate + UDP-alpha-D-galactose (R00955, EC 2.7.7.12). Catalysed by UDPglucose--hexose-1-phosphate uridylyltransferase: galT (DJ92_1890).
4) UDP-alpha-D-galactose <=> UDP-glucose. UDP-glucose <=> UDP-alpha-D-galactose (R00291, EC 5.1.3.2). Catalysed by UDP-glucose 4-epimerase: galE (DJ92_2313), galE (DJ92_2319), DJ92_3839.

Reaction sequence 45:
1) 3-Methyl-2-oxobutanoic acid + Acetyl-CoA <=> alpha-Isopropylmalate. alpha-Isopropylmalate + CoA <=> Acetyl-CoA + 3-Methyl-2-oxobutanoic acid + H2O (R01213, EC 2.3.3.13). Catalysed by 2-isopropylmalate synthase: leuA (DJ92_4050).

This pathway is Metabolic pathways - Bacillus pseudomycoides 219298.
KEGG pathway bmyc01100
